One subsystem of AGORA2 Escherichia coli P0302308 14, a genome-scale metabolic model of Escherichia coli P0302308 14, version 2.01: 30 reactions and 30 genes.

reaction | equation | compartment | EC | gene rule | PMID
acyl-CoA dehydrogenase (Isobutiryl-CoA) | 2 isobutyryl-CoA(4-) + O2 -> 2 2-Methylprop-2-enoyl-CoA + 2 Water | cytosol | 1.3.8.1 | ECP030230814_RS01320 | -
dihydroxy-acid dehydratase (2,3-dihydroxy-3-methylbutanoate) | (R)-2,3-Dihydroxy-3-methylbutanoate -> 3-methyl-2-oxobutanoate + Water | cytosol | 4.2.1.9 | 1116162.3.4180.peg | -
3-methyl-2-oxobutanoate synthase | 3-Carboxy-3-hydroxy-4-methylpentanoate + Coenzyme A + proton <-> 3-methyl-2-oxobutanoate + Acetyl-CoA + Water | cytosol | 2.3.3.13, 4.1.3.12 | 1116162.3.69.peg | -
Valine Transaminase | 2-Oxoglutarate + L-valine <-> 3-methyl-2-oxobutanoate + L-glutamate | cytosol | 2.6.1.42, 2.6.1.6 | 1116162.3.4179_18.peg | -
Valine-pyruvate aminotransferase, reversible | Pyruvate + L-valine <-> 3-methyl-2-oxobutanoate + L-alanine | cytosol | 2.6.1.66 | 1116162.3.3977.peg | -
Isoleucine Transaminase | 2-Oxoglutarate + L-isoleucine <-> 3-methyl-2-oxopentanoate + L-glutamate | cytosol | 2.6.1.42 | 1116162.3.4179_18.peg | -
2-oxoisovalerate dehydrogenase (acylating; 3-methyl-2-oxopentanoate) | 3-methyl-2-oxopentanoate + Coenzyme A + Nicotinamide adenine dinucleotide -> 2-methylbutanoyl-CoA(4-) + Carbon dioxide + Nicotinamide adenine dinucleotide - reduced | cytosol | 1.2.1.25 | - | -
(S)-2-methylbutanoyl-CoA:oxygen 2,3-oxidoreductase | 2 2-methylbutanoyl-CoA(4-) + O2 -> 2 2-methylcrotonoyl-CoA(4-) + 2 Water | cytosol | 1.3.8.1 | ECP030230814_RS01320 | -
Leucine Transaminase | 2-Oxoglutarate + L-leucine <-> 4-methyl-2-oxopentanoate + L-glutamate | cytosol | 2.6.1.42, 2.6.1.6, 2.6.1.67 | 1116162.3.4179_18.peg | -
2-oxoisovalerate dehydrogenase (acylating; 4-methyl-2-oxopentaoate) | 4-methyl-2-oxopentanoate + Coenzyme A + Nicotinamide adenine dinucleotide <-> Carbon dioxide + Isovaleryl-CoA + Nicotinamide adenine dinucleotide - reduced | cytosol | 1.2.1.25 | - | -
3 hydroxyisobutyrate dehydrogenase | 3-hydroxy-2-methylpropanoate + Nicotinamide adenine dinucleotide -> 2-methyl-3-oxopropanoate + proton + Nicotinamide adenine dinucleotide - reduced | cytosol | 1.1.1.31 | ECP030230814_RS21400 or ECP030230814_RS13220 | -
(2R,3S)-3-methylmalate:NAD+ oxidoreductase | D-erythro-3-Methylmalate + Nicotinamide adenine dinucleotide -> 2-Oxobutanoate + Carbon dioxide + Nicotinamide adenine dinucleotide - reduced | cytosol | - | 1116162.3.68.peg | -
(S)-2-Aceto-2-hydroxybutanoate pyruvate-lyase (carboxylating) | 2-Oxobutanoate + Hydroxy ethyl Thiamin diphosphate <-> (S)-2-Aceto-2-hydroxybutanoate + Thiamine diphosphate | cytosol | 2.2.1.6 | 1116162.3.4081_7.peg or 1116162.3.4082_6.peg or 1116162.3.4177_6.peg or 1116162.3.4178_7.peg or 1116162.3.73_6.peg or 1116162.3.74_7.peg | -
(S)-2-Aceto-2-hydroxybutanoate isomerase | (S)-2-Aceto-2-hydroxybutanoate <-> (R)-3-Hydroxy-3-methyl-2-oxopentanoate | cytosol | 1.1.1.86, 5.4.99.3 | ECP030230814_RS21020 | -
(R)-2,3-Dihydroxy-3-methylpentanoate:NADP+ oxidoreductase | (R)-2,3-Dihydroxy-3-methylpentanoate + Nicotinamide adenine dinucleotide phosphate <-> (R)-3-Hydroxy-3-methyl-2-oxopentanoate + proton + Nicotinamide adenine dinucleotide phosphate - reduced | cytosol | 1.1.1.86 | ECP030230814_RS21020 | -
ketol-acid reductoisomerase (2-Acetolactate) | (S)-2-Aceto-2-hydroxybutanoate + proton + Nicotinamide adenine dinucleotide phosphate - reduced <-> (R)-2,3-Dihydroxy-3-methylpentanoate + Nicotinamide adenine dinucleotide phosphate | cytosol | 1.1.1.86 | 1116162.3.4183.peg | -
Dihydroxy-acid dehydratase (2,3-dihydroxy-3-methylpentanoate) | (R)-2,3-Dihydroxy-3-methylpentanoate -> 3-methyl-2-oxopentanoate + Water | cytosol | 4.2.1.9 | 1116162.3.4180.peg | -
pyruvatethiamin diphosphate acetaldehydetransferase | proton + Pyruvate + Thiamine diphosphate -> Carbon dioxide + Hydroxy ethyl Thiamin diphosphate | cytosol | 2.2.1.6 | ((ECP030230814_RS20995 or ECP030230814_RS20465 or ECP030230814_RS24005 or ECP030230814_RS00385) and (ECP030230814_RS20990 or ECP030230814_RS20470 or ECP030230814_RS00380)) or ECP030230814_RS00565 | -
2-Acetolactate pyruvate-lyase (carboxylating) | (S)-2-Acetolactate + Thiamine diphosphate <-> Hydroxy ethyl Thiamin diphosphate + Pyruvate | cytosol | 2.2.1.6 | 1116162.3.4081_7.peg or 1116162.3.4082_6.peg or 1116162.3.4177_6.peg or 1116162.3.4178_7.peg or 1116162.3.73_6.peg or 1116162.3.74_7.peg | -
Lipoamide synthase | S-Acetyldihydrolipoamide + Thiamine diphosphate -> Hydroxy ethyl Thiamin diphosphate + lipoamide | cytosol | 1.2.4.1 | ECP030230814_RS00565 | -
3-isopropylmalate dehydrogenase (EC 1.1.1.85) | 3-Carboxy-2-hydroxy-4-methylpentanoate + Nicotinamide adenine dinucleotide <-> 3-Carboxy-4-methyl-2-oxopentanoate + proton + Nicotinamide adenine dinucleotide - reduced | cytosol | 1.1.1.85 | 1116162.3.68.peg | -
2-Oxo-4-methyl-3-carboxypentanoate decarboxylation | 3-Carboxy-4-methyl-2-oxopentanoate + proton -> 4-methyl-2-oxopentanoate + Carbon dioxide | cytosol | 1.1.1.85 | - | -
3-isopropylmalate dehydratase | 3-Carboxy-2-hydroxy-4-methylpentanoate <-> 2-Isopropylmaleate + Water | cytosol | 4.2.1.33 | 1116162.3.66_16.peg or 1116162.3.67_15.peg | -
2-isopropylmalate hydratase | 2-Isopropylmaleate + Water <-> 3-Carboxy-3-hydroxy-4-methylpentanoate | cytosol | 4.2.1.33 | 1116162.3.66_16.peg or 1116162.3.67_15.peg | -
ketol-acid reductoisomerase (2,3-dihydroxy-3-methylbutanoate) | (R)-2,3-Dihydroxy-3-methylbutanoate + Nicotinamide adenine dinucleotide phosphate <-> (S)-2-Acetolactate + proton + Nicotinamide adenine dinucleotide phosphate - reduced | cytosol | 1.1.1.86 | 1116162.3.4183.peg | -
(S)-2-Acetolactate isomerase | (S)-2-Acetolactate <-> 2-Oxo-3-hydroxyisovalerate | cytosol | 5.4.99.3, 1.1.1.86 | 1116162.3.4183.peg | -
ketol-acid reductoisomerase (2,3-dihydroxy-3-methylbutanoate) | (R)-2,3-Dihydroxy-3-methylbutanoate + Nicotinamide adenine dinucleotide phosphate <-> 2-Oxo-3-hydroxyisovalerate + proton + Nicotinamide adenine dinucleotide phosphate - reduced | cytosol | 1.1.1.86 | 1116162.3.4183.peg | -
2-Methylacetyl-CoA thiolase | 2-methylacetoacetyl-CoA(4-) + Coenzyme A -> Acetyl-CoA + Propanoyl-CoA | cytosol | 2.3.1.16 | ECP030230814_RS13225 or ECP030230814_RS21395 | -
Methylmalonyl Coenzyme A Decarboxylase | proton + (S)-methylmalonyl-CoA(5-) -> Carbon dioxide + Propanoyl-CoA | cytosol | 4.1.1.9 | ECP030230814_RS16120 | -
methylmalonate-semialdehyde dehydrogenase (propanol) | Coenzyme A + Nicotinamide adenine dinucleotide + Propanal -> proton + Nicotinamide adenine dinucleotide - reduced + Propanoyl-CoA | cytosol | 1.2.1.27 | ECP030230814_RS11320 | -

Subsystem: Valine, leucine, and isoleucine metabolism